Lipoic acid metabolism in an organism or community that the file does not name
Subsystem of 1496.17315.PATRIC.KEGGprot.bhi (csbl/cdifficile_diet_interactions), a genome-scale metabolic model of an organism or community that the file does not name. It holds 3 reactions and 4 genes.
The model file names no subsystems; reactions are grouped by the subsystem or pathway that their identifiers have in BiGG, VMH, KEGG or MetaCyc, so a group may be only a fragment of its pathway.
Identifiers like cdf:CD630_07330 are KEGG genes, often of other species, which seem to stand in for this genome's matching genes.

reaction | equation | compartment | EC | gene rule | PMID
rxn15699_c: ATP:lipoate adenylyltransferase | (R)-Lipoic acid + ATP -> PPi + Lipoyl-AMP | cytosol | 2.7.7.63 | cdf:CD630_07330 or cdf:CD630_00460 or cdf:CD630_16540 | -
rxn07585_c: rxn07585 | Lipoyl-AMP + Apoprotein <-> Protein N6-(lipoyl)lysine + AMP + 2 H+ | cytosol | 2.7.7.63 | cdf:CD630_07330 or cdf:CD630_00460 or cdf:CD630_16540 | -
rxn07580_c: octanoyl-[acp]:protein N6-octanoyltransferase | Apoprotein + Octanoyl-ACP <-> Protein N6-(octanoyl)lysine + H+ + ACP | cytosol | 2.3.1.181 | bdo:EL88_08185 | -

Genes: cdf:CD630_07330, cdf:CD630_00460, cdf:CD630_16540, bdo:EL88_08185